One subsystem of AGORA2 Fusobacterium necrophorum D12, a genome-scale metabolic model of Fusobacterium necrophorum D12, version 2.01: 17 reactions and 21 genes.

1. acetate kinase, EC 2.7.2.1
   Acetate + ATP ⇌ Acetyl phosphate + ADP  (cytosol)
   Genes: 556263.3.peg.1351
   MetaNetX MNXR390

2. phosphotransacetylase, EC 2.3.1.8
   Acetyl-CoA + phosphate ⇌ Acetyl phosphate + CoA  (cytosol)
   Genes: 556263.3.peg.1350
   MetaNetX MNXR4502

3. alcohol dehydrogenase (glycerol), EC 1.1.1.1
   D-Glyceraldehyde + H+ + NADH ⇌ Glycerol + NAD+  (cytosol)
   Genes: 556263.3.peg.488
   MetaNetX MNXR68334

4. alcohol dehydrogenase (butanol), EC 1.1.1.-
   butanol + NAD+ ⇌ Butanal + H+ + NADH  (cytosol)
   Genes: 556263.3.peg.1116 or 556263.3.peg.1273
   MetaNetX MNXR15352

5. Dihydroxyacetone phosphotransferase, EC 2.7.1.121
   glycerone + Phosphoenolpyruvate → Dihydroxyacetone phosphate + Pyruvate  (cytosol)
   Genes: 556263.3.peg.1201 and 556263.3.peg.1202 and 556263.3.peg.1203
   MetaNetX MNXR1539

6. D-Lactate Dehydrogenase, EC 1.1.1.28
   D-lactate + NAD+ ⇌ H+ + NADH + Pyruvate  (cytosol)
   Genes: 556263.3.peg.429
   Rhea 16372; KEGG R00704; MetaNetX MNXR101037

7. pyruvate formate lyase, EC 2.3.1.54
   CoA + Pyruvate → Acetyl-CoA + Formate  (cytosol)
   Genes: 556263.3.peg.801 and 556263.3.peg.802
   MetaNetX MNXR4175

8. Acetyl-CoA:carbon-dioxide ligase (ADP-forming), EC 6.4.1.2
   Acetyl-CoA + Carboxybiotin-carboxyl-carrier protein → Holocarboxylase (biotin covalent bound to Lys residue of apoC) + Malonyl-CoA  (cytosol)
   Genes: 556263.3.peg.1937 and 556263.3.peg.1938
   MetaNetX MNXR48676

9. Pyruvate-flavodoxin oxidoreductase (EC 1.2.7.-), EC 1.2.7.1
   Acetyl-CoA + CO2 + Reduced ferredoxin ⇌ CoA + Oxidized ferredoxin + H+ + Pyruvate  (cytosol)
   Genes: 556263.3.peg.1352 or 556263.3.peg.344
   MetaNetX MNXR84837

10. L-Lactate dehydrogenase, irreversible
   2 Ferricytochrome c + L-lactate → 2 Ferrocytochrome C + 2 H+ + Pyruvate  (cytosol)
   Genes: 556263.3.peg.1453 or 556263.3.peg.303

11. L-Lactate dehydrogenase (ubiquinone), EC 1.1.2.3
   L-lactate + Ubiquinone-8 → Pyruvate + Ubiquinol-8  (cytosol)
   Genes: 556263.3.peg.1453 or 556263.3.peg.303
   MetaNetX MNXR55668

12. L-Lactate dehydrogenase (menaquinone), EC 1.1.2.3
   L-lactate + Menaquinone 8 → Menaquinol 8 + Pyruvate  (cytosol)
   Genes: 556263.3.peg.1453 or 556263.3.peg.303
   MetaNetX MNXR69304

13. Malic Enzyme (NADP), EC 1.1.1.40
   L-malate + NADP+ → CO2 + NADPH + Pyruvate  (cytosol)
   Genes: 556263.3.peg.546
   Rhea 18256; KEGG R00216; MetaNetX MNXR101443

14. D-Lactate dehydrogenase irreversible, EC 1.1.2.4, 1.1.2.5
   2 Ferricytochrome c + D-lactate → 2 Ferrocytochrome C + 2 H+ + Pyruvate  (cytosol)
   Genes: 556263.3.peg.429
   MetaNetX MNXR68632

15. Hydroxyacylglutathione Hydrolase, EC 3.1.2.6
   H2O + (R)-S-lactoylglutathionate(1-) → Reduced glutathione + H+ + D-lactate  (cytosol)
   Genes: 556263.3.peg.1089 or 556263.3.peg.756
   Rhea 25248; KEGG R01736; MetaNetX MNXR100353

16. Lactoylglutathione Lyase, EC 4.4.1.5
   Reduced glutathione + methylglyoxal → (R)-S-lactoylglutathionate(1-)  (cytosol)
   Genes: 556263.3.peg.1499
   Rhea 19072; KEGG R02530; MetaNetX MNXR100355

17. D-lactate dehydrogenase, EC 1.1.2.4
   D-lactate + Ubiquinone-8 → Pyruvate + Ubiquinol-8  (cytosol)
   Genes: 556263.3.peg.429
   MetaNetX MNXR69308

Subsystem: Pyruvate metabolism